Cardiolipin Biosynthesis CL(12:0/14:1(9Z)/14:1(9Z)/20:1(13Z)) (PW006598)

Organism: Saccharomyces cerevisiae S288C
Source: YMDB

Proteins
Probable 1-acyl-sn-glycerol-3-phosphate acyltransferase (SLC1, YDL052C, P33333); Glycerol-3-phosphate O-acyltransferase 1 (GPT1, YBL011W, P32784); Glycerol-3-phosphate O-acyltransferase 2 (GPT2, YKR067W, P36148); Lysophospholipid acyltransferase (ALE1, YOR175C, Q08548); CDP-diacylglycerol--glycerol-3-phosphate 3-phosphatidyltransferase (PGS1, YCL004W, P25578); Phosphatidate cytidylyltransferase (CDS1, YBR029C, P38221); Cardiolipin synthase (CRD1, YDL142C, Q07560); Lipase 5 (TGL5, YOR081C, Q12043); Lipase 4 (TGL4, YKR089C, P36165); Phosphatidylglycerophosphatase GEP4, mitochondrial (GEP4, YHR100C, P38812); Taz1p (N1NWI7); Cld1p (N1P9W4); Mitochondrial distribution and morphology protein 35 (MDM35, YKL053C-A, O60200); Mitochondrial distribution and morphology protein 10 (MDM10, YAL010C, P18409); Maintenance of mitochondrial morphology protein 1 (MMM1, YLL006W, P41800); Mitochondrial distribution and morphology protein 34 (MDM34, YGL219C, P53083); Phosphatidate cytidylyltransferase, mitochondrial (TAM41, YGR046W, P53230); Protein UPS1, mitochondrial (UPS1, YLR193C, Q05776); Lysophosphatidic acid:oleoyl-CoA acyltransferase 1 (LOA1, YPR139C, Q06508); Mitochondrial distribution and morphology protein 12 (MDM12, YOL009C, Q92328)

Metabolites
Coenzyme A; Glycerol 3-phosphate; Pyrophosphate; LPA(16:0/0:0); Cytidine triphosphate; Palmityl-CoA; Dihydroxyacetone phosphate; Cytidine monophosphate; NADPH; NADP; hexadec-2-enoyl-CoA; palmitoyl-CoA; hydron; water; phosphate; PA(16:0/16:1(9Z)); CL(12:0/14:1(9Z)/14:1(9Z)/20:1(13Z)); 1-MLCL(0:0/12:0/14:1(9Z)/14:1(9Z)); 2-MLCL(12:0/14:1(9Z)/14:1(9Z)/0:0); CDP-DG(12:0/14:1(9Z)); CDP-DG(14:1(9Z)/20:1(13Z)); PA(12:0/14:1(9Z)); PGP(16:0/16:0); PG(16:0/16:0); Glycerone phosphate

Reactions of these enzymes among the pathway's metabolites
1. PA(12:0/14:1(9Z)) + Hydrogen Ion + Cytidine triphosphate => Pyrophosphate + CDP-DG(12:0/14:1(9Z)); enzyme: Phosphatidate cytidylyltransferase (CDS1), Phosphatidate cytidylyltransferase, mitochondrial (TAM41)
2. CDP-DG(12:0/14:1(9Z)) + Glycerol 3-phosphate => PGP(16:0/16:0) + Hydrogen Ion + Cytidine monophosphate; enzyme: CDP-diacylglycerol--glycerol-3-phosphate 3-phosphatidyltransferase (PGS1)
3. PGP(16:0/16:0) + water => phosphate + PG(16:0/16:0); enzyme: Phosphatidylglycerophosphatase GEP4, mitochondrial (GEP4)
4. PG(16:0/16:0) + CDP-DG(14:1(9Z)/20:1(13Z)) => Cytidine monophosphate + Hydrogen Ion + CL(12:0/14:1(9Z)/14:1(9Z)/20:1(13Z)); enzyme: Cardiolipin synthase (CRD1)
5. CL(12:0/14:1(9Z)/14:1(9Z)/20:1(13Z)) => 1-MLCL(0:0/12:0/14:1(9Z)/14:1(9Z)); enzyme: Cld1p (N1P9W4)
6. 2-MLCL(12:0/14:1(9Z)/14:1(9Z)/0:0) => CL(12:0/14:1(9Z)/14:1(9Z)/20:1(13Z)); enzyme: Taz1p (N1NWI7)